Anaplerotic Reactions in an organism or community that the file does not name
Subsystem of SRR9206099.asm1 (Gibbons-Lab/2021_microbiome_course_data), a genome-scale metabolic model of an organism or community that the file does not name. It holds 5 reactions and 5 genes.
The model file names no subsystems; reactions are grouped by the subsystem or pathway that their identifiers have in BiGG, VMH, KEGG or MetaCyc, so a group may be only a fragment of its pathway.

1. Malic enzyme (NAD) (ME1), EC 1.1.1.38, 1.1.1.39
   L-Malate + NAD+ => CO2 + NADH + Pyruvate  (cytosol)
   Genes: k141_33_48

2. Malic enzyme (NADP) (ME2), EC 1.1.1.40
   L-Malate + NADP+ => CO2 + NADPH + Pyruvate  (cytosol)
   Genes: k141_33_48

3. Inorganic diphosphatase (PPA), EC 3.6.1.1
   H2O + Diphosphate => H+ + 2 Phosphate  (cytosol)
   Genes: k141_27_24 or k141_70_14 or k141_74_21

4. Inorganic triphosphatase (PPA2), EC 3.6.1.25
   H2O + Inorganic triphosphate => H+ + Phosphate + Diphosphate  (cytosol)
   Genes: k141_70_14

5. Phosphoenolpyruvate carboxykinase (PPCK), EC 4.1.1.49
   ATP + Oxaloacetate => ADP + CO2 + Phosphoenolpyruvate  (cytosol)
   Genes: k141_79_50